2702.501 (emmamglass/bacterialvaginosis_interactions): Glycerophospholipid metabolism
Organism: Gardnerella vaginalis
7 reactions and 6 genes.
The model file names no subsystems; reactions are grouped by the subsystem or pathway that their identifiers have in BiGG, VMH, KEGG or MetaCyc, so a group may be only a fragment of its pathway.
Gene identifiers with a prefix, such as gva:HMPREF0424_1234, appear to be sequence matches in KEGG and can belong to other species.

1. 1.1.1.8-RXN (rxn37873_c), EC 1.1.1.94
   NAD + Glycerol-3-phosphate <-> NADH + H+ + Glycerone-phosphate  (cytosol)
   Genes: gva:HMPREF0424_1234

2. Glycerol-3-Phosphate Dehydrogenase (Nad(P)+)-(Nadp) (rxn31786_c), EC 1.1.1.94
   NADP + Glycerol-3-phosphate <-> NADPH + H+ + Glycerone-phosphate  (cytosol)
   Genes: gva:HMPREF0424_1234

3. Phsophatidyl-L-serine carboxy-lyase (rxn06090_c), EC 4.1.1.65
   ps_BS + H+ <-> Phosphatidylethanolamine + CO2  (cytosol)
   Genes: ttl:TtJL18_0879

4. CTP:phosphatidate cytidyltransferase (rxn06043_c), EC 2.7.7.41
   CTP + 1,2-diacyl-sn-glycerol 3-phosphate <-> PPi + CDP-diacylglycerol  (cytosol)
   Genes: gva:HMPREF0424_0805

5. Cdp-Diacylglycerol:Phosphatidylglycerol 3-Phosphatidyltransferase (rxn06081_c), EC 2.7.8.-
   CDP-diacylglycerol + Phosphatidylglycerol <-> Cardiolipin + CMP + H+  (cytosol)
   Genes: gva:HMPREF0424_0802

6. CDPdiacylglycerol:sn-glycerol-3-phosphate 3-phosphatidyltransferase (rxn06045_c), EC 2.7.8.5
   Glycerol-3-phosphate + CDP-diacylglycerol <-> Phosphatidylglycerophosphate + CMP + H+  (cytosol)
   Genes: gva:HMPREF0424_0840 or gva:HMPREF0424_1023

7. CTP:sn-glycerol-3-phosphate cytidylyltransferase (rxn00621_c), EC 2.7.7.39
   CTP + Glycerol-3-phosphate <-> CDPglycerol + PPi  (cytosol)